XR_BR (itsamit/BovineGut): Geraniol degradation
Organism: an organism or community that the file does not name
6 reactions and 2 genes.
The model file names no subsystems; reactions are grouped by the subsystem or pathway that their identifiers have in BiGG, VMH, KEGG or MetaCyc, so a group may be only a fragment of its pathway.

1. rxn07875, EC 1.2.1.-, 1.2.1.86
   Geranial + H2O + NAD <=> Geranic acid + NADH + 2 H+  (c0br)
   Genes: fig|6666666.1104739.peg.1038

2. rxn07876, EC 1.2.1.-
   (R)-(+)-Citronellal + H2O + NAD <=> Citronellate + NADH + 2 H+  (c0br)
   Genes: fig|6666666.1104739.peg.1038

3. rxn07885, EC 1.2.1.-
   (S)-(-)-Citronellal + H2O + NAD <=> NADH + 2 H+ + Citronellate  (c0br)
   Genes: fig|6666666.1104739.peg.1038

4. rxn07875, EC 1.2.1.-, 1.2.1.86
   Geranial + H2O + NAD <=> Geranic acid + NADH + 2 H+  (c0pr)
   Genes: fig|6666666.670881.peg.47

5. rxn07876, EC 1.2.1.-
   (R)-(+)-Citronellal + H2O + NAD <=> Citronellate + NADH + 2 H+  (c0pr)
   Genes: fig|6666666.670881.peg.47

6. rxn07885, EC 1.2.1.-
   (S)-(-)-Citronellal + H2O + NAD <=> NADH + 2 H+ + Citronellate  (c0pr)
   Genes: fig|6666666.670881.peg.47